# Steroid degradation - Anaeromyxobacter dehalogenans 2CP-C
KEGG pathway ade00984
Organism: Anaeromyxobacter dehalogenans 2CP-C (Prokaryotes > Bacteria > Myxococcota > Anaeromyxobacter)
Derived from the reference map by orthology, which does not show that the pathway is active here.
Class: Metabolism > Xenobiotics biodegradation and metabolism

Reactions
  Cholesterol => Cholest-4-en-3-one. Cholesterol + Oxygen <=> Cholest-4-en-3-one + Hydrogen peroxide (R01459, EC 1.1.3.6). Catalysed by cholesterol oxidase: Adeh_3081.
  Androsta-1,4-diene-3,17-dione => 9alpha-Hydroxyandrosta-1,4-diene-3,17-dione. Androsta-1,4-diene-3,17-dione + 2 Reduced ferredoxin + 2 H+ + Oxygen <=> 9alpha-Hydroxyandrosta-1,4-diene-3,17-dione + 2 Oxidized ferredoxin + H2O (R09860, EC 1.14.15.30). Catalysed by 3-ketosteroid 9alpha-monooxygenase subunit B: Adeh_0398.
  3-[(3aS,4S,5R,7aS)-5-Hydroxy-7a-methyl-1-oxooctahydro-1H-inden-4-yl]-3-oxopropanoyl-CoA => Acetyl-CoA + (3aS,4S,5R,7aS)-5-Hydroxy-7a-methyl-1-oxooctahydro-1H-indene-4-carboxyl-CoA. 3-[(3aS,4S,5R,7aS)-5-Hydroxy-7a-methyl-1-oxooctahydro-1H-inden-4-yl]-3-oxopropanoyl-CoA + CoA <=> (3aS,4S,5R,7aS)-5-Hydroxy-7a-methyl-1-oxooctahydro-1H-indene-4-carboxyl-CoA + Acetyl-CoA (R13479, EC 2.3.1.16). Catalysed by acetyl-CoA acyltransferase: Adeh_0359, Adeh_0407.
  9-Carboxy-6-methyl-3,7-dioxononanoyl-CoA => Acetyl-CoA + 7-Carboxy-4-methyl-5-oxoheptanoyl-CoA. 9-Carboxy-6-methyl-3,7-dioxononanoyl-CoA + CoA <=> 7-Carboxy-4-methyl-5-oxoheptanoyl-CoA + Acetyl-CoA (R13483, EC 2.3.1.16). Catalysed by acetyl-CoA acyltransferase: Adeh_0359, Adeh_0407.
  (25R)-3-Oxocholest-4-en-26-oyl-CoA <=> (25S)-3-Oxocholest-4-en-26-oyl-CoA (R13462, EC 5.1.99.4). Catalysed by alpha-methylacyl-CoA racemase: Adeh_2342.
  3,24-Dioxocholest-4-en-26-oyl-CoA => Propanoyl-CoA + 3-Oxochol-4-en-24-oyl-CoA. 3,24-Dioxocholest-4-en-26-oyl-CoA + CoA <=> 3-Oxochol-4-en-24-oyl-CoA + Propanoyl-CoA (R13467, EC 2.3.1.16). Catalysed by acetyl-CoA acyltransferase: Adeh_0359, Adeh_0407.
  3,22-Dioxochol-4-en-24-oyl-CoA => Acetyl-CoA + 3-Oxopregnene-20-carboxyl-CoA. 3,22-Dioxochol-4-en-24-oyl-CoA + CoA <=> 3-Oxopregnene-20-carboxyl-CoA + Acetyl-CoA (R13471, EC 2.3.1.16). Catalysed by acetyl-CoA acyltransferase: Adeh_0359, Adeh_0407.
